Lactobacillus paracasei subsp. paracasei Lpp14 (Tjmoutinho/Lactobacillus): Terpenoid backbone biosynthesis
Organism: Lacticaseibacillus paracasei subsp. paracasei Lpp14
9 reactions and 7 genes.
The model file names no subsystems; reactions are grouped by the subsystem or pathway that their identifiers have in BiGG, VMH, KEGG or MetaCyc, so a group may be only a fragment of its pathway.

1. (R)-Mevalonate:NADP+ oxidoreductase (CoA acylating), EC 1.1.1.34
   2 NADPH + 2 H+ + HMG-CoA => 2 NADP + CoA + Mevalonic acid  (cytosol)

2. ATP:(R)-mevalonate 5-phosphotransferase, EC 2.7.1.36
   ATP + Mevalonic acid <=> ADP + H+ + 5-phosphomevalonate  (cytosol)
   Genes: 1256204_._3_._peg_._2699

3. ATP:(R)-5-phosphomevalonate phosphotransferase, EC 2.7.4.2
   ATP + H+ + 5-phosphomevalonate <=> ADP + 5-diphosphomevalonate  (cytosol)
   Genes: 1256204_._3_._peg_._2289

4. ATP:(R)-5-diphosphomevalonate carboxy-lyase (adding ATP; isopentenyl-diphosphate-forming), EC 4.1.1.33
   ATP + 5-diphosphomevalonate => ADP + Phosphate + CO2 + Isopentenyldiphosphate  (cytosol)
   Genes: 1256204_._3_._peg_._2700

5. trans,trans-Farnesyl-diphosphate:isopentenyl-diphosphate farnesyltranstransferase, EC 2.5.1.29
   Isopentenyldiphosphate + Farnesyldiphosphate => PPi + H+ + Geranylgeranyl diphosphate  (cytosol)
   Genes: 1256204_._3_._peg_._2104 or 1256204_._3_._peg_._571

6. Isopentenyl-diphosphate delta3-delta2-isomerase, EC 5.3.3.2
   Isopentenyldiphosphate <=> DMAPP  (cytosol)
   Genes: 1256204_._3_._peg_._2701

7. Dimethylallyl-diphosphate:isopentenyl-diphosphate, EC 2.5.1.1
   Isopentenyldiphosphate + DMAPP => PPi + H+ + Geranyldiphosphate  (cytosol)
   Genes: 1256204_._3_._peg_._726

8. Geranyl-diphosphate:isopentenyl-diphosphate geranyltrans-transferase, EC 2.5.1.10
   Isopentenyldiphosphate + Geranyldiphosphate => PPi + H+ + Farnesyldiphosphate  (cytosol)
   Genes: 1256204_._3_._peg_._726 or 1256204_._3_._peg_._726

9. Undecaprenyl diphosphate synthase, EC 2.5.1.31
   8 Isopentenyldiphosphate + Farnesyldiphosphate => 8 PPi + 8 H+ + Bactoprenyl diphosphate  (cytosol)

Genes: 1256204_._3_._peg_._2104, 1256204_._3_._peg_._571, 1256204_._3_._peg_._2701, 1256204_._3_._peg_._2700, 1256204_._3_._peg_._2699, 1256204_._3_._peg_._726, 1256204_._3_._peg_._2289